EMBL GEMs Eubacterium hallii DSM 3353: Cofactor and Prosthetic Group Biosynthesis
Organism: Eubacterium hallii DSM 3353
104 reactions and 83 genes.
The model file names no subsystems; reactions are grouped by the subsystem or pathway that their identifiers have in BiGG, VMH, KEGG or MetaCyc, so a group may be only a fragment of its pathway.

1. 4-aminobenzoate synthase (ADCL), EC 4.1.3.38
   4-amino-4-deoxychorismate => 4-Aminobenzoate + H+ + Pyruvate  (cytosol)
   Genes: mltG [WP_005343789_1]

2. Dihydropteroate synthase (DHPS2), EC 2.5.1.15
   4-Aminobenzoate + 6-hydroxymethyl-dihydropterin pyrophosphate => Dihydropteroate + Diphosphate  (cytosol)
   Genes: folP [WP_005346961_1]

3. Dihydrofolate synthase (DHFS), EC 6.3.2.17
   ATP + Dihydropteroate + L-Glutamate => ADP + 7,8-Dihydrofolate + H+ + Phosphate  (cytosol)
   Genes: KDJ91_RS07510 [WP_005346960_1] or KDJ91_RS11820 [WP_049940627_1]

4. Dihydrofolate reductase (DHFR), EC 1.5.1.3
   7,8-Dihydrofolate + H+ + Nicotinamide adenine dinucleotide phosphate - reduced <=> Nicotinamide adenine dinucleotide phosphate + 5,6,7,8-Tetrahydrofolate  (cytosol)
   Genes: KDJ91_RS09930 [WP_005346156_1]

5. 1-deoxy-D-xylulose 5-phosphate synthase (DXPS), EC 2.2.1.7
   Glyceraldehyde 3-phosphate + H+ + Pyruvate => CO2 + 1-deoxy-D-xylulose 5-phosphate  (cytosol)
   Genes: dxs [WP_005343575_1]

6. 1-deoxy-D-xylulose reductoisomerase (DXPRIi), EC 1.1.1.267
   1-deoxy-D-xylulose 5-phosphate + H+ + Nicotinamide adenine dinucleotide phosphate - reduced => 2-C-methyl-D-erythritol 4-phosphate + Nicotinamide adenine dinucleotide phosphate  (cytosol)
   Genes: dxr [WP_005346126_1]

7. 2-C-methyl-D-erythritol 4-phosphate cytidylyltransferase (MEPCT), EC 2.7.7.60
   2-C-methyl-D-erythritol 4-phosphate + CTP + H+ => 4-(cytidine 5'-diphospho)-2-C-methyl-D-erythritol + Diphosphate  (cytosol)
   Genes: KDJ91_RS10640 [WP_022170333_1] or ispD [WP_044922602_1]

8. 4-(cytidine 5'-diphospho)-2-C-methyl-D-erythritol kinase (CDPMEK), EC 2.7.1.148
   4-(cytidine 5'-diphospho)-2-C-methyl-D-erythritol + ATP => 2-phospho-4-(cytidine 5'-diphospho)-2-C-methyl-D-erythritol + ADP + H+  (cytosol)
   Genes: ispE [WP_005345108_1]

9. 2-C-methyl-D-erythritol 2,4-cyclodiphosphate synthase (MECDPS), EC 4.6.1.12
   2-phospho-4-(cytidine 5'-diphospho)-2-C-methyl-D-erythritol => 2-C-methyl-D-erythritol 2,4-cyclodiphosphate + CMP  (cytosol)
   Genes: ispF [WP_044923402_1]

10. 2C-methyl-D-erythritol 2,4 cyclodiphosphate dehydratase (MECDPDH2)
   2-C-methyl-D-erythritol 2,4-cyclodiphosphate + Nicotinamide adenine dinucleotide - reduced => 1-hydroxy-2-methyl-2-(E)-butenyl 4-diphosphate + H2O + Nicotinamide adenine dinucleotide  (cytosol)
   Genes: ispG [WP_005346132_1]

11. 1-hydroxy-2-methyl-2-(E)-butenyl 4-diphosphate reductase (dmpp) (DMPPS), EC 1.17.1.2
   H+ + 1-hydroxy-2-methyl-2-(E)-butenyl 4-diphosphate + Nicotinamide adenine dinucleotide - reduced => Dimethylallyl diphosphate + H2O + Nicotinamide adenine dinucleotide  (cytosol)
   Genes: KDJ91_RS06230 [WP_044922531_1]

12. Dimethylallyltranstransferase (DMATT), EC 2.5.1.1
   Dimethylallyl diphosphate + Isopentenyl diphosphate => Geranyl diphosphate + Diphosphate  (cytosol)
   Genes: KDJ91_RS07890 [WP_005343573_1]

13. Geranyltranstransferase (GRTT), EC 2.5.1.10
   Geranyl diphosphate + Isopentenyl diphosphate => Farnesyl diphosphate + Diphosphate  (cytosol)
   Genes: KDJ91_RS07890 [WP_005343573_1]

14. Octaprenyl pyrophosphate synthase (OCTDPS), EC 2.5.1.90
   Farnesyl diphosphate + 5 Isopentenyl diphosphate => All-trans-Octaprenyl diphosphate + 5 Diphosphate  (cytosol)

15. 1,4-dihydroxy-2-naphthoate octaprenyltransferase (DHNAOT)
   1,4-Dihydroxy-2-naphthoate + All-trans-Octaprenyl diphosphate => 2-Demethylmenaquinone 8 + CO2 + H+ + Diphosphate  (cytosol)

16. S-adenosylmethione:2-demethylmenaquinone methyltransferase (AMMQT8_2)
   2-Demethylmenaquinone 8 + S-Adenosyl-L-methionine => S-Adenosyl-L-homocysteine + H+ + Menaquinone 8  (cytosol)

17. L-aspartate oxidase (ASPO4)
   L-Aspartate + Menaquinone 8 => H+ + Iminoaspartate + Menaquinol 8  (cytosol)
   Genes: KDJ91_RS12805 [WP_005351656_1]

18. Quinolinate synthase (QULNS), EC 2.5.1.72
   Dihydroxyacetone phosphate + Iminoaspartate => 2 H2O + Phosphate + Quinolinate  (cytosol)
   Genes: nadA [WP_005348419_1]

19. Nicotinate-nucleotide diphosphorylase (carboxylating) (NNDPR), EC 2.4.2.19
   2 H+ + 5-Phospho-alpha-D-ribose 1-diphosphate + Quinolinate => CO2 + Nicotinate D-ribonucleotide + Diphosphate  (cytosol)
   Genes: nadC [WP_022170186_1]

20. Undecaprenyl diphosphate synthase (UDCPDPS), EC 2.5.1, 2.5.1.31, 2.5.1.
   Farnesyl diphosphate + 8 Isopentenyl diphosphate => 8 Diphosphate + Undecaprenyl diphosphate  (cytosol)
   Genes: KDJ91_RS09990 [WP_005346120_1]

21. Isopentenyl-diphosphate D-isomerase (IPDDI), EC 5.3.3.2
   Isopentenyl diphosphate <=> Dimethylallyl diphosphate  (cytosol)
   Genes: KDJ91_RS00160 [WP_005344522_1]

22. 1-hydroxy-2-methyl-2-(E)-butenyl 4-diphosphate reductase (ipdp) (IPDPS), EC 1.17.1.2
   H+ + 1-hydroxy-2-methyl-2-(E)-butenyl 4-diphosphate + Nicotinamide adenine dinucleotide - reduced => H2O + Isopentenyl diphosphate + Nicotinamide adenine dinucleotide  (cytosol)
   Genes: KDJ91_RS06230 [WP_044922531_1]

23. Thiazole phosphate synthesis (THZPSN)
   ATP + L-Cysteine + 1-deoxy-D-xylulose 5-phosphate + L-Tyrosine => 4-Methyl-5-(2-phosphoethyl)-thiazole + L-Alanine + AMP + CO2 + H+ + H2O + Diphosphate + 4-Hydroxy-benzyl alcohol  (cytosol)
   Genes: thiS [WP_005346595_1] or KDJ91_RS08665 [WP_005346597_1] or (KDJ91_RS12055 [WP_005347971_1] and thiI [WP_022169602_1])

24. Thiamine-phosphate diphosphorylase (TMPPP), EC 2.5.1.3
   2-Methyl-4-amino-5-hydroxymethylpyrimidine diphosphate + 4-Methyl-5-(2-phosphoethyl)-thiazole + H+ => Diphosphate + Thiamin monophosphate  (cytosol)
   Genes: KDJ91_RS08655 [WP_005346600_1] or WP_005350033.1

25. Thiamine-phosphate kinase (TMPK), EC 2.7.4.16
   ATP + Thiamin monophosphate => ADP + Thiamine diphosphate  (cytosol)

26. Acidphosphatase (THMDP), EC 3.1.3.2
   2 H2O + Thiamine diphosphate => H+ + 2 Phosphate + Thiamin  (cytosol)

27. Alanine transaminase (ALATA_L2)
   L-Alanine + Pyridoxal 5'-phosphate => Pyridoxamine 5'-phosphate + Pyruvate  (cytosol)
   Genes: glyA [WP_044922713_1]

28. Hypothetical enyme (HYPOE), EC 3.1.3.74
   H2O + Pyridoxamine 5'-phosphate => Phosphate + Pyridoxamine  (cytosol)
   Genes: KDJ91_RS08365 [WP_005343712_1]

29. Pyridoxamine kinase (PYDAMK), EC 2.7.1.35
   ATP + Pyridoxamine => ADP + H+ + Pyridoxamine 5'-phosphate  (cytosol)
   Genes: KDJ91_RS04280 [WP_005348830_1]

30. Pyridoxamine 5'-phosphate oxidase (PYAM5PO), EC 1.4.3.5
   H2O + O2 + Pyridoxamine 5'-phosphate => Hydrogen peroxide + Ammonium + Pyridoxal 5'-phosphate  (cytosol)

31. D-alanine transaminase (ALATA_D2)
   D-Alanine + Pyridoxal 5'-phosphate => Pyridoxamine 5'-phosphate + Pyruvate  (cytosol)
   Genes: glyA [WP_044922713_1]

32. Pyridoxal 5-phosphate phosphatase (PYDXPP), EC 3.1.3.74
   H2O + Pyridoxal 5'-phosphate => Phosphate + Pyridoxal  (cytosol)
   Genes: KDJ91_RS08365 [WP_005343712_1] or KDJ91_RS13875 [WP_005344791_1] or WP_005344966.1 or KDJ91_RS09390 [WP_005347691_1] or KDJ91_RS05455 [WP_005349968_1]

33. Pyridoxal kinase (PYDXK), EC 2.7.1.35
   ATP + Pyridoxal => ADP + H+ + Pyridoxal 5'-phosphate  (cytosol)
   Genes: KDJ91_RS04280 [WP_005348830_1]

34. 4-amino-2-methyl-5-phosphomethylpyrimidine synthetase (AMPMS2)
   5-amino-1-(5-phospho-D-ribosyl)imidazole + H2O + Nicotinamide adenine dinucleotide => 4-Amino-2-methyl-5-phosphomethylpyrimidine + 2 Formate + 3 H+ + Nicotinamide adenine dinucleotide - reduced  (cytosol)
   Genes: thiC [WP_005350036_1]

35. Phosphomethylpyrimidine kinase (PMPK), EC 2.7.4.7
   4-Amino-2-methyl-5-phosphomethylpyrimidine + ATP => 2-Methyl-4-amino-5-hydroxymethylpyrimidine diphosphate + ADP  (cytosol)
   Genes: KDJ91_RS04280 [WP_005348830_1] or WP_005350033.1

36. 2-Methyl-4-amino-5-hydroxymethylpyrimidine diphosphatase (2MAHMP)
   2-Methyl-4-amino-5-hydroxymethylpyrimidine diphosphate + H2O => 4-Amino-2-methyl-5-phosphomethylpyrimidine + H+ + Phosphate  (cytosol)
   Genes: KDJ91_RS13875 [WP_005344791_1] or KDJ91_RS09390 [WP_005347691_1]

37. Aspartate 1-decarboxylase (ASP1DC), EC 4.1.1.15
   L-Aspartate + H+ => Beta-Alanine + CO2  (cytosol)
   Genes: panD [WP_005348980_1]

38. Pantothenate synthase (PANTS), EC 6.3.2.1
   Beta-Alanine + ATP + (R)-Pantoate => AMP + H+ + (R)-Pantothenate + Diphosphate  (cytosol)
   Genes: panC [WP_005348974_1]

39. Pantothenate kinase (PNTK), EC 2.7.1.33
   ATP + (R)-Pantothenate => D-4'-Phosphopantothenate + ADP + H+  (cytosol)
   Genes: KDJ91_RS14205 [WP_005346065_1]

40. Phosphopantothenate-cysteine ligase (PPNCL2), EC 6.3.2.5
   D-4'-Phosphopantothenate + CTP + L-Cysteine => N-((R)-4-Phosphopantothenoyl)-L-cysteine + CMP + H+ + Diphosphate  (cytosol)
   Genes: coaBC [WP_005348983_1]

41. Phosphopantothenoylcysteine decarboxylase (PPCDC), EC 4.1.1.36
   N-((R)-4-Phosphopantothenoyl)-L-cysteine + H+ => CO2 + Pantetheine 4'-phosphate  (cytosol)
   Genes: coaBC [WP_005348983_1]

42. Pantetheine-phosphate adenylyltransferase (PTPATi), EC 2.7.7.3
   ATP + H+ + Pantetheine 4'-phosphate => Dephospho-CoA + Diphosphate  (cytosol)
   Genes: coaD [WP_005346549_1]

43. Dephospho-CoA kinase (DPCOAK), EC 2.7.1.24
   ATP + Dephospho-CoA => ADP + Coenzyme A + H+  (cytosol)
   Genes: coaE [WP_005346346_1]

44. L-aspartate oxidase (ASPO3)
   L-Aspartate + Ubiquinone-8 => H+ + Iminoaspartate + Ubiquinol-8  (cytosol)
   Genes: KDJ91_RS12805 [WP_005351656_1]

45. L-aspartate oxidase (ASPO5), EC 1.5.99
   L-Aspartate + Fumarate => H+ + Iminoaspartate + Succinate  (cytosol)
   Genes: KDJ91_RS12805 [WP_005351656_1]

46. L-aspartate oxidase (ASPO6), EC 1.4.3.16
   L-Aspartate + O2 => H+ + Hydrogen peroxide + Iminoaspartate  (cytosol)
   Genes: KDJ91_RS12805 [WP_005351656_1]

47. Biotin synthase (BTS3r), EC 2.8.1.6
   Dethiobiotin + 2 Sulfur <=> Biotin + Hydrogen sulfide  (cytosol)
   Genes: hydE [WP_005350256_1] or bioB [WP_022170029_1]

48. 3,4-Dihydroxy-2-butanone-4-phosphate synthase (DB4PS), EC 4.1.99.12
   D-Ribulose 5-phosphate => 3,4-dihydroxy-2-butanone 4-phosphate + Formate + H+  (cytosol)
   Genes: KDJ91_RS00850 [WP_005349356_1]

49. Riboflavin synthase (RBFSa), EC 2.5.1.78
   4-(1-D-Ribitylamino)-5-aminouracil + 3,4-dihydroxy-2-butanone 4-phosphate => 6,7-Dimethyl-8-(1-D-ribityl)lumazine + 2 H2O + Phosphate  (cytosol)
   Genes: WP_005349357.1 or (WP_005349357.1 and ribE [WP_044923137_1])

50. Riboflavin synthase (RBFSb), EC 2.5.1.9
   2 6,7-Dimethyl-8-(1-D-ribityl)lumazine => 4-(1-D-Ribitylamino)-5-aminouracil + Riboflavin  (cytosol)
   Genes: WP_005349357.1 or (WP_005349357.1 and ribE [WP_044923137_1])

51. Riboflavin kinase (RBFK), EC 2.7.1.26
   ATP + Riboflavin => ADP + FMN + H+  (cytosol)
   Genes: KDJ91_RS09030 [WP_005346323_1]

52. FMN adenylyltransferase (FMNAT), EC 2.7.7.2
   ATP + FMN + H+ => Flavin adenine dinucleotide oxidized + Diphosphate  (cytosol)
   Genes: KDJ91_RS09030 [WP_005346323_1]

53. FMN reductase (FMNRx), EC 1.5.1.42
   FMN + H+ + Nicotinamide adenine dinucleotide - reduced => Reduced FMN + Nicotinamide adenine dinucleotide  (cytosol)
   Genes: KDJ91_RS12665 [WP_005344705_1]

54. 2,3-dihydroxybenzoylserine hydrolase (DHBSH)
   2,3-dihydroxybenzoylserine + H2O => 2,3-Dihydroxybenzoate + L-Serine  (cytosol)

55. 2,3-dihydroxybenzoate adenylate synthase (DHBS), EC 2.7.7.58
   2,3-Dihydroxybenzoate + ATP + H+ => (2,3-Dihydroxybenzoyl)adenylate + Diphosphate  (cytosol)
   Genes: KDJ91_RS11535 [WP_005344232_1]

56. Enterochelin synthase (ENTCS_1)
   3 (2,3-Dihydroxybenzoyl)adenylate + 3 L-seryl-AMP => 6 AMP + Enterochelin + 6 H+  (cytosol)

57. (L-seryl)adenylate synthase (SERASr)
   ATP + H+ + L-Serine <=> Diphosphate + L-seryl-AMP  (cytosol)

58. Fe(III) reduction (FE3Ri)
   Flavin adenine dinucleotide reduced + 2 Fe3+ => Flavin adenine dinucleotide oxidized + 2 Fe2+ + 2 H+  (cytosol)

59. Ferrochelatase (FCLT), EC 4.99.1.1
   Fe2+ + Protoporphyrin => 2 H+ + Protoheme  (cytosol)

60. GDP diphosphokinase (GDPDPK), EC 2.7.6.5
   ATP + GDP => AMP + H+ + Guanosine 3',5'-bis(diphosphate)  (cytosol)
   Genes: KDJ91_RS10225 [WP_005344069_1] or KDJ91_RS06890 [WP_005350172_1]

61. Guanosine-3',5'-bis(diphosphate) 3'-diphosphatase (PPGPPDP), EC 3.1.7.2
   H2O + Guanosine 3',5'-bis(diphosphate) => GDP + Diphosphate  (cytosol)
   Genes: KDJ91_RS01100 [WP_005343699_1] or KDJ91_RS06890 [WP_005350172_1]

62. Glutathione oxidoreductase (GTHOr), EC 1.8.1.7
   Oxidized glutathione + H+ + Nicotinamide adenine dinucleotide phosphate - reduced <=> 2 Reduced glutathione + Nicotinamide adenine dinucleotide phosphate  (cytosol)

63. GTP cyclohydrolase I (GTPCI), EC 3.5.4.16
   GTP + H2O => 2-Amino-4-hydroxy-6-(erythro-1,2,3-trihydroxypropyl)dihydropteridine triphosphate + Formate + H+  (cytosol)
   Genes: queF [WP_005346171_1] or WP_081452237.1

64. Dihydroneopterin triphosphate pyrophosphatase (DNTPPA), EC 3.6.1.67
   2-Amino-4-hydroxy-6-(erythro-1,2,3-trihydroxypropyl)dihydropteridine triphosphate + H2O => Dihydroneopterin monophosphate + H+ + Diphosphate  (cytosol)
   Genes: KDJ91_RS14350 [WP_005343315_1] or WP_005344759.1

65. Dihydroneopterin monophosphate dephosphorylase (DNMPPA), EC 3.6.1.-
   Dihydroneopterin monophosphate + H2O => Dihydroneopterin + Phosphate  (cytosol)
   Genes: KDJ91_RS14350 [WP_005343315_1] or KDJ91_RS07990 [WP_005343611_1]

66. Dihydroneopterin aldolase reversible (DHNPA2r), EC 4.1.2.25
   Dihydroneopterin <=> 6-hydroxymethyl dihydropterin + Glycolaldehyde  (cytosol)
   Genes: fsa [WP_005343274_1]

67. 6-hydroxymethyl-dihydropterin pyrophosphokinase (HPPK2), EC 2.7.6.3
   6-hydroxymethyl dihydropterin + ATP => 6-hydroxymethyl-dihydropterin pyrophosphate + AMP + H+  (cytosol)

68. GTP cyclohydrolase II (25drapp) (GTPCII2), EC 3.5.4.25
   GTP + 3 H2O => 2,5-Diamino-6-(ribosylamino)-4-(3H)-pyrimidinone 5'-phosphate + Formate + 2 H+ + Diphosphate  (cytosol)
   Genes: KDJ91_RS00850 [WP_005349356_1]

69. Diaminohydroxyphosphoribosylaminopryrimidine deaminase (25drapp) (DHPPDA2), EC 3.5.4.26
   2,5-Diamino-6-(ribosylamino)-4-(3H)-pyrimidinone 5'-phosphate + H+ + H2O => 5-Amino-6-(5'-phosphoribosylamino)uracil + Ammonium  (cytosol)
   Genes: ribD [WP_005349353_1]

70. 5-amino-6-(5-phosphoribosylamino)uracil reductase (APRAUR), EC 1.1.1.193
   5-Amino-6-(5'-phosphoribosylamino)uracil + H+ + Nicotinamide adenine dinucleotide phosphate - reduced => 5-Amino-6-(5'-phosphoribitylamino)uracil + Nicotinamide adenine dinucleotide phosphate  (cytosol)
   Genes: ribD [WP_005349353_1]

71. Pyrimidine phosphatase (PMDPHT), EC 3.1.3.-
   5-Amino-6-(5'-phosphoribitylamino)uracil + H2O => 4-(1-D-Ribitylamino)-5-aminouracil + Phosphate  (cytosol)

72. GTP diphosphokinase (GTPDPK), EC 2.7.6.5
   ATP + GTP => AMP + Guanosine 3'-diphosphate 5'-triphosphate + H+  (cytosol)
   Genes: KDJ91_RS10225 [WP_005344069_1] or KDJ91_RS03385 [WP_005349093_1]

73. Guanosine 3'-diphosphate 5'-triphosphate 3'-diphosphatase (GDPTPDP), EC 3.1.7.2
   Guanosine 3'-diphosphate 5'-triphosphate + H2O => GTP + Diphosphate  (cytosol)
   Genes: KDJ91_RS01100 [WP_005343699_1]

74. Hydroxyethylthiazole kinase (HETZK), EC 2.7.1.50
   4-Methyl-5-(2-hydroxyethyl)-thiazole + ATP => 4-Methyl-5-(2-phosphoethyl)-thiazole + ADP + H+  (cytosol)
   Genes: WP_005350028.1

75. Hydroxymethylpyrimidine kinase (ATP) (HMPK1), EC 2.7.1.49
   4-Amino-5-hydroxymethyl-2-methylpyrimidine + ATP => 4-Amino-2-methyl-5-phosphomethylpyrimidine + ADP + H+  (cytosol)
   Genes: KDJ91_RS04280 [WP_005348830_1] or WP_005350033.1

76. 3-methyl-2-oxobutanoate hydroxymethyltransferase (MOHMT), EC 2.1.2.11
   3-Methyl-2-oxobutanoate + H2O + 5,10-Methylenetetrahydrofolate => 2-Dehydropantoate + 5,6,7,8-Tetrahydrofolate  (cytosol)
   Genes: panB [WP_005348970_1]

77. 2-dehydropantoate 2-reductase (DPR), EC 1.1.1.169
   2-Dehydropantoate + H+ + Nicotinamide adenine dinucleotide phosphate - reduced => Nicotinamide adenine dinucleotide phosphate + (R)-Pantoate  (cytosol)
   Genes: KDJ91_RS03220 [WP_005344654_1] or ilvC [WP_005346657_1] or KDJ91_RS10765 [WP_005350874_1]

78. NAD diphosphatase (NADDP), EC 3.6.1.9
   H2O + Nicotinamide adenine dinucleotide => AMP + 2 H+ + NMN  (cytosol)
   Genes: nudC [WP_005347120_1] or ligA [WP_044923022_1]

79. Nicotinamide-nucleotide adenylyltransferase (NMNAT), EC 2.7.7.18
   ATP + H+ + NMN => Nicotinamide adenine dinucleotide + Diphosphate  (cytosol)
   Genes: nadD [WP_005343678_1]

80. NAD kinase (NADK), EC 2.7.1.23
   ATP + Nicotinamide adenine dinucleotide => ADP + H+ + Nicotinamide adenine dinucleotide phosphate  (cytosol)
   Genes: KDJ91_RS07905 [WP_005343579_1]

81. NAD nucleosidase (NADN), EC 3.5.1.-
   H2O + Nicotinamide adenine dinucleotide => ADPribose + H+ + Nicotinamide  (cytosol)

82. Nicotinamidase (NNAM), EC 3.5.1.19
   H2O + Nicotinamide => Nicotinate + Ammonium  (cytosol)
   Genes: KDJ91_RS14640 [WP_005343952_1]

83. NAD synthase (nh3) (NADS1), EC 6.3.1.5
   ATP + Deamino-NAD+ + Ammonium => AMP + H+ + Nicotinamide adenine dinucleotide + Diphosphate  (cytosol)
   Genes: KDJ91_RS10550 [WP_044921606_1] or WP_044921768.1

84. Naphthoate synthase (NPHS), EC 4.1.3.36
   O-Succinylbenzoyl-CoA => Coenzyme A + 1,4-Dihydroxy-2-naphthoate  (cytosol)

85. Ribosylnicotinamide kinase (RNMK), EC 2.7.1.22
   ATP + N Ribosylnicotinamide C11H15N2O5 => ADP + H+ + NMN  (cytosol)
   Genes: WP_005348437.1

86. 4-Hydroxy-L-threonine kinase (4HTHRK), EC 2.7.1
   4-Hydroxy-L-threonine + ATP => ADP + H+ + O-Phospho-4-hydroxy-L-threonine  (cytosol)

87. 4-Hydroxy-L-threonine synthase (4HTHRS), EC 4.2.3.1
   H2O + O-Phospho-4-hydroxy-L-threonine => 4-Hydroxy-L-threonine + Phosphate  (cytosol)
   Genes: thrC [WP_005349008_1]

88. 5'-deoxyadenosine nuclosidase (5DOAN)
   5'-Deoxyadenosine + H2O => 5'-deoxyribose + Adenine  (cytosol)

89. Biotin synthase (BTS5)
   [2Fe-2S] iron-sulfur cluster + S-Adenosyl-L-methionine + Dethiobiotin => [2Fe-1S] desulfurated iron-sulfur cluster + Biotin + 5'-Deoxyadenosine + H+ + L-Methionine  (cytosol)

90. ISC [2Fe-2S] regeneration (I2FE2SR)
   [2Fe-1S] desulfurated iron-sulfur cluster + IscS with bound sulfur + IscU scaffold protein => 4 H+ + IscS sulfur acceptor protein + IscU with bound [2Fe-2S] cluster  (cytosol)
   Genes: (nifS [WP_005343880_1] and nifU [WP_005343881_1]) or (nifU [WP_005343881_1] and KDJ91_RS05565 [WP_005350401_1])

91. ISC Cysteine desulfuration (ICYSDS)
   L-Cysteine + IscS sulfur acceptor protein => L-Alanine + IscS with bound sulfur  (cytosol)
   Genes: nifS [WP_005343880_1] or KDJ91_RS05565 [WP_005350401_1]

92. ISC [2Fe-2S] Transfer (I2FE2ST)
   4 H+ + IscU with bound [2Fe-2S] cluster => [2Fe-2S] iron-sulfur cluster + IscU scaffold protein  (cytosol)
   Genes: (nifS [WP_005343880_1] and nifU [WP_005343881_1]) or (nifU [WP_005343881_1] and KDJ91_RS05565 [WP_005350401_1])

93. Coproporphyrinogen oxidase (O2 required) (CPPPGO), EC 1.3.3.3
   Coproporphyrinogen III + 2 H+ + O2 => 2 CO2 + 2 H2O + Protoporphyrinogen IX  (cytosol)
   Genes: hemZ [WP_005344071_1]

94. Protoporphyrinogen oxidase (aerobic) (PPPGO), EC 1.3.3.4
   1.5 O2 + Protoporphyrinogen IX => 3 H2O + Protoporphyrin  (cytosol)
   Genes: prmC [WP_005348346_1]

95. Oxygen Independent coproporphyrinogen-III oxidase (CPPPGO2), EC 1.3.99.22
   2 S-Adenosyl-L-methionine + Coproporphyrinogen III => 2 CO2 + 2 5'-Deoxyadenosine + 2 L-Methionine + Protoporphyrinogen IX  (cytosol)
   Genes: KDJ91_RS02110 [WP_005345786_1]

96. Glutamate-1-semialdehyde aminotransferase (G1SAT), EC 5.4.3.8
   L-Glutamate 1-semialdehyde <=> 5-Amino-4-oxopentanoate  (cytosol)
   Genes: hemL [WP_005343313_1]

97. Porphobilinogen synthase (PPBNGS), EC 4.2.1.24
   2 5-Amino-4-oxopentanoate => H+ + 2 H2O + Porphobilinogen  (cytosol)
   Genes: hemB [WP_022170584_1]

98. Hydroxymethylbilane synthase (HMBS), EC 4.3.1.8
   H2O + 4 Porphobilinogen => Hydroxymethylbilane + 4 Ammonium  (cytosol)

99. Uroporphyrinogen-III synthase (UPP3S), EC 4.2.1.75
   Hydroxymethylbilane => H2O + Uroporphyrinogen III  (cytosol)
   Genes: hemC [WP_005343295_1]

100. Uroporphyrinogen decarboxylase (uroporphyrinogen III) (UPPDC1), EC 4.1.1.37
   4 H+ + Uroporphyrinogen III => 4 CO2 + Coproporphyrinogen III  (cytosol)

101. Glutamyl-tRNA reductase (GLUTRR), EC 1.2.1.70
   L-Glutamyl-tRNA(Glu) + H+ + Nicotinamide adenine dinucleotide phosphate - reduced => L-Glutamate 1-semialdehyde + Nicotinamide adenine dinucleotide phosphate + TRNA (Glu)  (cytosol)
   Genes: hemA [WP_005343303_1]

102. Glutamyl-tRNA synthetase (GLUTRS), EC 6.1.1.24
   ATP + L-Glutamate + TRNA (Glu) => AMP + L-Glutamyl-tRNA(Glu) + Diphosphate  (cytosol)
   Genes: gltX [WP_005344470_1]

103. Pyridoxine 5-phosphate phosphatase (PDXPP), EC 3.1.3.74
   H2O + Pyridoxine 5'-phosphate => Phosphate + Pyridoxine  (cytosol)
   Genes: KDJ91_RS08365 [WP_005343712_1] or WP_005344966.1

104. Pyridoxine kinase (PYDXNK), EC 2.7.1.35
   ATP + Pyridoxine => ADP + H+ + Pyridoxine 5'-phosphate  (cytosol)
   Genes: KDJ91_RS04280 [WP_005348830_1]